Pathway: Dioxin degradation - Acidovorax sp. FHTAMBA
KEGG pathway acix00621
Organism: Acidovorax sp. FHTAMBA (Prokaryotes > Bacteria > Betaproteobacteria > Acidovorax)
Genes are placed on KEGG's reference pathway by orthology. The organism may not use every step.
Only part of this genome's gene assignments is listed here.
Class: Metabolism > Xenobiotics biodegradation and metabolism

[Reactions]
2-Hydroxy-2,4-pentadienoate => 4-Hydroxy-2-oxopentanoate. 2-Hydroxy-2,4-pentadienoate + H2O <=> 4-Hydroxy-2-oxopentanoate (R02601, EC 4.2.1.80). Catalysed by 2-oxopent-4-enoate/cis-2-oxohex-4-enoate hydratase: dmpE (AAFF19_09470).
